Synthesis and degradation of ketone bodies in an organism or community that the file does not name
Subsystem of Sulfadiazine-degrading microbial community (Dengtongchu/Community_gsmm), a genome-scale metabolic model of an organism or community that the file does not name. It holds 4 reactions and 10 genes.
The model file names no subsystems; reactions are grouped by the subsystem or pathway that their identifiers have in BiGG, VMH, KEGG or MetaCyc, so a group may be only a fragment of its pathway.

reaction | equation | compartment | EC | gene rule | PMID
BDH_Leucobacter_sp__isolate_H4: 3-HYDROXYBUTYRATE-DEHYDROGENASE-RXN | (R)-3-Hydroxybutanoate + Nicotinamide adenine dinucleotide <=> Acetoacetate + H+ + Nicotinamide adenine dinucleotide - reduced | cytosol | 1.1.1.30 | G_XPP27074_1 or G_XPP27334_1 | -
OCOAT1_Leucobacter_sp__isolate_H4: 3-oxoacid CoA-transferase (Succinyl-CoA: acetoacetate) | Acetoacetate + Succinyl-CoA <=> Acetoacetyl-CoA + Succinate | cytosol | 2.8.3.5 | G_XPP27916_1 or (G_XPP27332_1 and G_XPP27916_1) | -
BDH_Nocardioides_sp__T5: 3-HYDROXYBUTYRATE-DEHYDROGENASE-RXN | (R)-3-Hydroxybutanoate + Nicotinamide adenine dinucleotide <=> Acetoacetate + H+ + Nicotinamide adenine dinucleotide - reduced | cytosol | 1.1.1.30 | G_XPB93426_1 or G_XPB95809_1 | -
OCOAT1_Nocardioides_sp__T5: 3-oxoacid CoA-transferase (Succinyl-CoA: acetoacetate) | Acetoacetate + Succinyl-CoA <=> Acetoacetyl-CoA + Succinate | cytosol | 2.8.3.5 | G_XPB93871_1 or G_XPB96159_1 or (G_XPB93872_1 and G_XPB94758_1) | -